Lactobacillus acetotolerans strain UBA5317 (Tjmoutinho/Lactobacillus): Cysteine and methionine metabolism
Organism: Lactobacillus acetotolerans
5 reactions and 6 genes.
The model file names no subsystems; reactions are grouped by the subsystem or pathway that their identifiers have in BiGG, VMH, KEGG or MetaCyc, so a group may be only a fragment of its pathway.

1. Methylthioadenosine methylthioribohydrolase (rxn01021_c), EC 3.2.2.16, 3.2.2.9
   H2O + 5-Methylthioadenosine <-> Adenine + 5-Methylthio-D-ribose  (cytosol)
   Genes: 1600_._22_._peg_._1209 and 1600_._22_._peg_._1209

2. S-Adenosyl-L-homocysteine homocysteinylribohydrolase (rxn00143_c), EC 3.2.2.9
   H2O + S-Adenosyl-homocysteine <-> Adenine + S-Ribosylhomocysteine  (cytosol)
   Genes: 1600_._22_._peg_._1209 and 1600_._22_._peg_._1209

3. ATP:S5-methyl-5-thio-D-ribose 1-phosphotransferase (rxn02894_c), EC 2.7.1.100
   ATP + 5-Methylthio-D-ribose <-> ADP + H+ + methylthioribose-1-phosphate  (cytosol)
   Genes: 1600_._22_._peg_._771

4. ATP:L-methionine S-adenosyltransferase (rxn00126_c), EC 2.5.1.6
   H2O + ATP + L-Methionine -> Phosphate + PPi + S-Adenosyl-L-methionine + H+  (cytosol)
   Genes: 1600_._22_._peg_._917

5. 3-Mercaptolactate:NAD+ oxidoreductase (rxn02228_c), EC 1.1.1.27
   NAD + 3-Mercaptolactate <-> NADH + H+ + Mercaptopyruvate  (cytosol)
   Genes: 1600_._22_._peg_._121 or 1600_._22_._peg_._1303 or 1600_._22_._peg_._161